ecModel_batch (SysBioChalmers/EnzymeConstrained_humanModels): Estrogen metabolism (part 1 of 4)
Organism: Homo sapiens
790 reactions and 28 genes.

- 2 H+ + O2 + testosterone -> pmet_HMR_2029 in the cytosol. (arm), encoded by CYP1B1 or CYP1A1 or CYP2U1 or CYP2S1.
- 2.2694e-06 prot_Q16678 [extracellular] + pmet_HMR_2029 [cytosol] -> 19-hydroxytestosterone [cytosol] + H2O [cytosol]. (No1), encoded by CYP1B1.
- 19-hydroxytestosterone + 2 H+ + O2 -> pmet_HMR_2030 in the cytosol. (arm), encoded by CYP1B1 or CYP1A1 or CYP2U1 or CYP2S1.
- 2.2694e-06 prot_Q16678 [extracellular] + pmet_HMR_2030 [cytosol] -> 19-oxo-testosterone [cytosol] + 2 H2O [cytosol]. (No1), encoded by CYP1B1.
- 19-oxo-testosterone + NADPH + O2 -> pmet_HMR_2031 in the cytosol. (arm), encoded by CYP1B1 or CYP1A1 or CYP2U1 or CYP2S1.
- 2.1786e-05 prot_Q16678 [extracellular] + pmet_HMR_2031 [cytosol] -> estradiol-17beta [cytosol] + formate [cytosol] + H2O [cytosol] + NADP+ [cytosol]. (No1), encoded by CYP1B1.
- estradiol-17beta + H+ + NADPH + O2 -> pmet_HMR_2042 in the cytosol. (arm), encoded by CYP1B1 or CYP1A1 or CYP2U1 or CYP2S1.
- 2.1786e-05 prot_Q16678 [extracellular] + pmet_HMR_2042 [cytosol] -> 2-hydroxyestradiol-17beta [cytosol] + H2O [cytosol] + NADP+ [cytosol]. (No1), encoded by CYP1B1.
- 2-hydroxyestradiol-17beta + SAM -> pmet_HMR_2045 in the cytosol. (arm), encoded by COMT or LRRC51.
- 0.00028058 prot_P21964 [extracellular] + pmet_HMR_2045 [cytosol] -> 2-methoxyestradiol-17beta [cytosol] + H+ [cytosol] + SAH [cytosol]. (No1), encoded by COMT.
- 2-methoxyestradiol-17beta + H+ + SAH -> pmet_HMR_2045_REV in the cytosol. (reversible) (arm), encoded by COMT or LRRC51.
- 0.00028058 prot_P21964 [extracellular] + pmet_HMR_2045_REV [cytosol] -> 2-hydroxyestradiol-17beta [cytosol] + SAM [cytosol]. (reversible) (No1), encoded by COMT.
- 2-hydroxyestradiol-17beta + SAM -> pmet_HMR_2044_REV in the cytosol. (reversible) (arm), encoded by COMT or LRRC51.
- 0.00028058 prot_P21964 [extracellular] + pmet_HMR_2044_REV [cytosol] -> 2-hydroxy-3-methoxy-17beta-estradiol [cytosol] + H+ [cytosol] + SAH [cytosol]. (reversible) (No1), encoded by COMT.
- 2-hydroxy-3-methoxy-17beta-estradiol + H+ + SAH -> pmet_HMR_2044 in the cytosol. (arm), encoded by COMT or LRRC51.
- 0.00028058 prot_P21964 [extracellular] + pmet_HMR_2044 [cytosol] -> 2-hydroxyestradiol-17beta [cytosol] + SAM [cytosol]. (No1), encoded by COMT.
- 2-hydroxyestradiol-17beta [cytosol] + H+ [cytosol] + H2O2 [cytosol] + 2.9026e-07 prot_P30041 [extracellular] -> 17beta-estradiol-2,3-semiquinone [cytosol] + 2 H2O [cytosol]. (reversible) (No1), encoded by PRDX6.
- 17beta-estradiol-2,3-semiquinone [cytosol] + 2 H2O [cytosol] + 1.3275e-08 prot_P30041 [extracellular] -> 2-hydroxyestradiol-17beta [cytosol] + H+ [cytosol] + H2O2 [cytosol]. (No1), encoded by PRDX6.
- 0.00028058 prot_Q8WZ04 [extracellular] + pmet_HMR_2044 [cytosol] -> 2-hydroxyestradiol-17beta [cytosol] + SAM [cytosol]. (No2), encoded by LRRC51.
- 0.00028058 prot_Q8WZ04 [extracellular] + pmet_HMR_2044_REV [cytosol] -> 2-hydroxy-3-methoxy-17beta-estradiol [cytosol] + H+ [cytosol] + SAH [cytosol]. (reversible) (No2), encoded by LRRC51.
- 0.00028058 prot_Q8WZ04 [extracellular] + pmet_HMR_2045_REV [cytosol] -> 2-hydroxyestradiol-17beta [cytosol] + SAM [cytosol]. (reversible) (No2), encoded by LRRC51.
- 0.00028058 prot_Q8WZ04 [extracellular] + pmet_HMR_2045 [cytosol] -> 2-methoxyestradiol-17beta [cytosol] + H+ [cytosol] + SAH [cytosol]. (No2), encoded by LRRC51.
- 2.1786e-05 prot_P04798 [extracellular] + pmet_HMR_2042 [cytosol] -> 2-hydroxyestradiol-17beta [cytosol] + H2O [cytosol] + NADP+ [cytosol]. (No2), encoded by CYP1A1.
- 2.1786e-05 prot_Q7Z449 [extracellular] + pmet_HMR_2042 [cytosol] -> 2-hydroxyestradiol-17beta [cytosol] + H2O [cytosol] + NADP+ [cytosol]. (No3), encoded by CYP2U1.
- 2.1786e-05 prot_Q96SQ9 [extracellular] + pmet_HMR_2042 [cytosol] -> 2-hydroxyestradiol-17beta [cytosol] + H2O [cytosol] + NADP+ [cytosol]. (No4), encoded by CYP2S1.
- 2.1786e-05 prot_P04798 [extracellular] + pmet_HMR_2031 [cytosol] -> estradiol-17beta [cytosol] + formate [cytosol] + H2O [cytosol] + NADP+ [cytosol]. (No2), encoded by CYP1A1.
- 2.1786e-05 prot_Q7Z449 [extracellular] + pmet_HMR_2031 [cytosol] -> estradiol-17beta [cytosol] + formate [cytosol] + H2O [cytosol] + NADP+ [cytosol]. (No3), encoded by CYP2U1.
- 2.1786e-05 prot_Q96SQ9 [extracellular] + pmet_HMR_2031 [cytosol] -> estradiol-17beta [cytosol] + formate [cytosol] + H2O [cytosol] + NADP+ [cytosol]. (No4), encoded by CYP2S1.
- 2.2694e-06 prot_P04798 [extracellular] + pmet_HMR_2030 [cytosol] -> 19-oxo-testosterone [cytosol] + 2 H2O [cytosol]. (No2), encoded by CYP1A1.
- 2.2694e-06 prot_Q7Z449 [extracellular] + pmet_HMR_2030 [cytosol] -> 19-oxo-testosterone [cytosol] + 2 H2O [cytosol]. (No3), encoded by CYP2U1.
- 2.2694e-06 prot_Q96SQ9 [extracellular] + pmet_HMR_2030 [cytosol] -> 19-oxo-testosterone [cytosol] + 2 H2O [cytosol]. (No4), encoded by CYP2S1.
- 2.2694e-06 prot_P04798 [extracellular] + pmet_HMR_2029 [cytosol] -> 19-hydroxytestosterone [cytosol] + H2O [cytosol]. (No2), encoded by CYP1A1.
- 2.2694e-06 prot_Q7Z449 [extracellular] + pmet_HMR_2029 [cytosol] -> 19-hydroxytestosterone [cytosol] + H2O [cytosol]. (No3), encoded by CYP2U1.
- 2.2694e-06 prot_Q96SQ9 [extracellular] + pmet_HMR_2029 [cytosol] -> 19-hydroxytestosterone [cytosol] + H2O [cytosol]. (No4), encoded by CYP2S1.
- 4-androstene-3,17-dione + 2 H+ + O2 -> pmet_HMR_2032 in the cytosol. (arm), encoded by CYP1B1 or CYP1A1 or CYP2U1 or CYP2S1.
- 2.2694e-06 prot_Q16678 [extracellular] + pmet_HMR_2032 [cytosol] -> 19-hydroxyandrostenedione [cytosol] + H2O [cytosol]. (No1), encoded by CYP1B1.
- 19-hydroxyandrostenedione + 2 H+ + O2 -> pmet_HMR_2033 in the cytosol. (arm), encoded by CYP1B1 or CYP1A1 or CYP2U1 or CYP2S1.
- 2.2694e-06 prot_Q16678 [extracellular] + pmet_HMR_2033 [cytosol] -> 19-oxoandrostenedione [cytosol] + 2 H2O [cytosol]. (No1), encoded by CYP1B1.
- 19-oxoandrostenedione + NADPH + O2 -> pmet_HMR_2034 in the cytosol. (arm), encoded by CYP1B1 or CYP1A1 or CYP2U1 or CYP2S1.
- 2.1786e-05 prot_Q16678 [extracellular] + pmet_HMR_2034 [cytosol] -> estrone [cytosol] + formate [cytosol] + H2O [cytosol] + NADP+ [cytosol]. (No1), encoded by CYP1B1.
- estrone + H+ + NADPH -> pmet_HMR_2036 in the cytosol. (arm), encoded by HSD17B1 or HSD17B7 or HSD17B12 or HSD17B11 or HSD17B8.
- 4.7893e-05 prot_P14061 [extracellular] + pmet_HMR_2036 [cytosol] -> estradiol-17beta [cytosol] + NADP+ [cytosol]. (No1), encoded by HSD17B1.
- 4.7893e-05 prot_P56937 [extracellular] + pmet_HMR_2036 [cytosol] -> estradiol-17beta [cytosol] + NADP+ [cytosol]. (No2), encoded by HSD17B7.
- 1.5518e-06 prot_Q53GQ0 [extracellular] + pmet_HMR_2036 [cytosol] -> estradiol-17beta [cytosol] + NADP+ [cytosol]. (No3), encoded by HSD17B12.
- 4.7893e-05 prot_Q8NBQ5 [extracellular] + pmet_HMR_2036 [cytosol] -> estradiol-17beta [cytosol] + NADP+ [cytosol]. (No4), encoded by HSD17B11.
- 1.5518e-06 prot_Q92506 [extracellular] + pmet_HMR_2036 [cytosol] -> estradiol-17beta [cytosol] + NADP+ [cytosol]. (No5), encoded by HSD17B8.
- estrone + H+ + NADPH + O2 -> pmet_HMR_2053 in the cytosol. (arm), encoded by CYP1B1 or CYP1A1 or CYP2U1 or CYP2S1.
- 2.1786e-05 prot_Q16678 [extracellular] + pmet_HMR_2053 [cytosol] -> 16alpha-hydroxyestrone [cytosol] + H2O [cytosol] + NADP+ [cytosol]. (No1), encoded by CYP1B1.
- 2.1786e-05 prot_P04798 [extracellular] + pmet_HMR_2053 [cytosol] -> 16alpha-hydroxyestrone [cytosol] + H2O [cytosol] + NADP+ [cytosol]. (No2), encoded by CYP1A1.
- 2.1786e-05 prot_Q7Z449 [extracellular] + pmet_HMR_2053 [cytosol] -> 16alpha-hydroxyestrone [cytosol] + H2O [cytosol] + NADP+ [cytosol]. (No3), encoded by CYP2U1.
- 2.1786e-05 prot_Q96SQ9 [extracellular] + pmet_HMR_2053 [cytosol] -> 16alpha-hydroxyestrone [cytosol] + H2O [cytosol] + NADP+ [cytosol]. (No4), encoded by CYP2S1.
- 2.1786e-05 prot_P04798 [extracellular] + pmet_HMR_2034 [cytosol] -> estrone [cytosol] + formate [cytosol] + H2O [cytosol] + NADP+ [cytosol]. (No2), encoded by CYP1A1.
- 2.1786e-05 prot_Q7Z449 [extracellular] + pmet_HMR_2034 [cytosol] -> estrone [cytosol] + formate [cytosol] + H2O [cytosol] + NADP+ [cytosol]. (No3), encoded by CYP2U1.
- 2.1786e-05 prot_Q96SQ9 [extracellular] + pmet_HMR_2034 [cytosol] -> estrone [cytosol] + formate [cytosol] + H2O [cytosol] + NADP+ [cytosol]. (No4), encoded by CYP2S1.
- 2.2694e-06 prot_P04798 [extracellular] + pmet_HMR_2033 [cytosol] -> 19-oxoandrostenedione [cytosol] + 2 H2O [cytosol]. (No2), encoded by CYP1A1.
- 2.2694e-06 prot_Q7Z449 [extracellular] + pmet_HMR_2033 [cytosol] -> 19-oxoandrostenedione [cytosol] + 2 H2O [cytosol]. (No3), encoded by CYP2U1.
- 2.2694e-06 prot_Q96SQ9 [extracellular] + pmet_HMR_2033 [cytosol] -> 19-oxoandrostenedione [cytosol] + 2 H2O [cytosol]. (No4), encoded by CYP2S1.
- 2.2694e-06 prot_P04798 [extracellular] + pmet_HMR_2032 [cytosol] -> 19-hydroxyandrostenedione [cytosol] + H2O [cytosol]. (No2), encoded by CYP1A1.
- 2.2694e-06 prot_Q7Z449 [extracellular] + pmet_HMR_2032 [cytosol] -> 19-hydroxyandrostenedione [cytosol] + H2O [cytosol]. (No3), encoded by CYP2U1.
- 2.2694e-06 prot_Q96SQ9 [extracellular] + pmet_HMR_2032 [cytosol] -> 19-hydroxyandrostenedione [cytosol] + H2O [cytosol]. (No4), encoded by CYP2S1.
- estrone 3-sulfate + H2O -> pmet_HMR_2038 in the cytosol. (arm), encoded by ARSD or STS or ARSL.
- pmet_HMR_2038 [cytosol] + 1.6534e-05 prot_P51689 [extracellular] -> estrone [cytosol] + H+ [cytosol] + sulfate [cytosol]. (No1), encoded by ARSD.
- 4.2867e-05 prot_P08842 [extracellular] + pmet_HMR_2038 [cytosol] -> estrone [cytosol] + H+ [cytosol] + sulfate [cytosol]. (No2), encoded by STS.
- pmet_HMR_2038 [cytosol] + 1.6534e-05 prot_P51690 [extracellular] -> estrone [cytosol] + H+ [cytosol] + sulfate [cytosol]. (No3), encoded by ARSL.
- estradiol-17beta + H+ + NADPH + O2 -> pmet_HMR_2043 in the endoplasmic reticulum. (arm), encoded by CYP1B1 or CYP1A1 or CYP2U1 or CYP2S1.
- 2.1786e-05 prot_Q16678 [extracellular] + pmet_HMR_2043 [endoplasmic reticulum] -> 2-hydroxyestradiol-17beta [endoplasmic reticulum] + H2O [endoplasmic reticulum] + NADP+ [endoplasmic reticulum]. (No1), encoded by CYP1B1.
- 2.1786e-05 prot_P04798 [extracellular] + pmet_HMR_2043 [endoplasmic reticulum] -> 2-hydroxyestradiol-17beta [endoplasmic reticulum] + H2O [endoplasmic reticulum] + NADP+ [endoplasmic reticulum]. (No2), encoded by CYP1A1.
- 2.1786e-05 prot_Q7Z449 [extracellular] + pmet_HMR_2043 [endoplasmic reticulum] -> 2-hydroxyestradiol-17beta [endoplasmic reticulum] + H2O [endoplasmic reticulum] + NADP+ [endoplasmic reticulum]. (No3), encoded by CYP2U1.
- 2.1786e-05 prot_Q96SQ9 [extracellular] + pmet_HMR_2043 [endoplasmic reticulum] -> 2-hydroxyestradiol-17beta [endoplasmic reticulum] + H2O [endoplasmic reticulum] + NADP+ [endoplasmic reticulum]. (No4), encoded by CYP2S1.
- estrone + H+ + NADPH + O2 -> pmet_HMR_2054 in the endoplasmic reticulum. (arm), encoded by CYP1B1 or CYP1A1 or CYP2U1 or CYP2S1.
- 2.1786e-05 prot_Q16678 [extracellular] + pmet_HMR_2054 [endoplasmic reticulum] -> 16alpha-hydroxyestrone [endoplasmic reticulum] + H2O [endoplasmic reticulum] + NADP+ [endoplasmic reticulum]. (No1), encoded by CYP1B1.
- 2.1786e-05 prot_P04798 [extracellular] + pmet_HMR_2054 [endoplasmic reticulum] -> 16alpha-hydroxyestrone [endoplasmic reticulum] + H2O [endoplasmic reticulum] + NADP+ [endoplasmic reticulum]. (No2), encoded by CYP1A1.
- 2.1786e-05 prot_Q7Z449 [extracellular] + pmet_HMR_2054 [endoplasmic reticulum] -> 16alpha-hydroxyestrone [endoplasmic reticulum] + H2O [endoplasmic reticulum] + NADP+ [endoplasmic reticulum]. (No3), encoded by CYP2U1.
- 2.1786e-05 prot_Q96SQ9 [extracellular] + pmet_HMR_2054 [endoplasmic reticulum] -> 16alpha-hydroxyestrone [endoplasmic reticulum] + H2O [endoplasmic reticulum] + NADP+ [endoplasmic reticulum]. (No4), encoded by CYP2S1.
- 4-hydroxy-17beta-estradiol + SAM -> pmet_HMR_2048 in the cytosol. (arm), encoded by COMT or LRRC51.
- 0.00028058 prot_P21964 [extracellular] + pmet_HMR_2048 [cytosol] -> 4-methoxy-17beta-estradiol [cytosol] + H+ [cytosol] + SAH [cytosol]. (No1), encoded by COMT.
- 4-methoxy-17beta-estradiol + H+ + SAH -> pmet_HMR_2048_REV in the cytosol. (reversible) (arm), encoded by COMT or LRRC51.
- 0.00028058 prot_P21964 [extracellular] + pmet_HMR_2048_REV [cytosol] -> 4-hydroxy-17beta-estradiol [cytosol] + SAM [cytosol]. (reversible) (No1), encoded by COMT.
- 4-hydroxy-17beta-estradiol [cytosol] + H2O2 [cytosol] + 2.9026e-07 prot_P30041 [extracellular] -> 17beta-estradiol-3,4-semiquinone [cytosol] + 2 H2O [cytosol]. (reversible) (No1), encoded by PRDX6.
- 17beta-estradiol-3,4-semiquinone [cytosol] + 2 H2O [cytosol] + 1.3275e-08 prot_P30041 [extracellular] -> 4-hydroxy-17beta-estradiol [cytosol] + H2O2 [cytosol]. (No1), encoded by PRDX6.
- 0.00028058 prot_Q8WZ04 [extracellular] + pmet_HMR_2048_REV [cytosol] -> 4-hydroxy-17beta-estradiol [cytosol] + SAM [cytosol]. (reversible) (No2), encoded by LRRC51.
- 0.00028058 prot_Q8WZ04 [extracellular] + pmet_HMR_2048 [cytosol] -> 4-methoxy-17beta-estradiol [cytosol] + H+ [cytosol] + SAH [cytosol]. (No2), encoded by LRRC51.
- 4-hydroxyestrone + SAM -> pmet_HMR_2052 in the cytosol. (arm), encoded by COMT or LRRC51.
- 0.00028058 prot_P21964 [extracellular] + pmet_HMR_2052 [cytosol] -> 4-methoxyestrone [cytosol] + H+ [cytosol] + SAH [cytosol]. (No1), encoded by COMT.
- 4-methoxyestrone + H+ + SAH -> pmet_HMR_2052_REV in the cytosol. (reversible) (arm), encoded by COMT or LRRC51.
- 0.00028058 prot_P21964 [extracellular] + pmet_HMR_2052_REV [cytosol] -> 4-hydroxyestrone [cytosol] + SAM [cytosol]. (reversible) (No1), encoded by COMT.
- 4-hydroxyestrone [cytosol] + H+ [cytosol] + H2O2 [cytosol] + 2.9026e-07 prot_P30041 [extracellular] -> estrone-3,4-semiquinone [cytosol] + 2 H2O [cytosol]. (No1), encoded by PRDX6.
- estrone-3,4-semiquinone [cytosol] + 2 H2O [cytosol] + 1.3275e-08 prot_P30041 [extracellular] -> 4-hydroxyestrone [cytosol] + H+ [cytosol] + H2O2 [cytosol]. (reversible) (No1), encoded by PRDX6.
- 0.00028058 prot_Q8WZ04 [extracellular] + pmet_HMR_2052_REV [cytosol] -> 4-hydroxyestrone [cytosol] + SAM [cytosol]. (reversible) (No2), encoded by LRRC51.
- 0.00028058 prot_Q8WZ04 [extracellular] + pmet_HMR_2052 [cytosol] -> 4-methoxyestrone [cytosol] + H+ [cytosol] + SAH [cytosol]. (No2), encoded by LRRC51.
- 2-hydroxyestrone + SAM -> pmet_HMR_2058 in the cytosol. (arm), encoded by COMT or LRRC51.
- 0.00028058 prot_P21964 [extracellular] + pmet_HMR_2058 [cytosol] -> 2-methoxyestrone [cytosol] + H+ [cytosol] + SAH [cytosol]. (No1), encoded by COMT.
- 2-methoxyestrone + H+ + SAH -> pmet_HMR_2058_REV in the cytosol. (reversible) (arm), encoded by COMT or LRRC51.
- 0.00028058 prot_P21964 [extracellular] + pmet_HMR_2058_REV [cytosol] -> 2-hydroxyestrone [cytosol] + SAM [cytosol]. (reversible) (No1), encoded by COMT.
- 2-hydroxyestrone [cytosol] + H+ [cytosol] + H2O2 [cytosol] + 2.9026e-07 prot_P30041 [extracellular] -> estrone-2,3-semiquinone [cytosol] + 2 H2O [cytosol]. (No1), encoded by PRDX6.
- estrone-2,3-semiquinone [cytosol] + 2 H2O [cytosol] + 1.3275e-08 prot_P30041 [extracellular] -> 2-hydroxyestrone [cytosol] + H+ [cytosol] + H2O2 [cytosol]. (reversible) (No1), encoded by PRDX6.
- 2-hydroxyestrone + SAM -> pmet_HMR_2060_REV in the cytosol. (reversible) (arm), encoded by COMT or LRRC51.
- 0.00028058 prot_P21964 [extracellular] + pmet_HMR_2060_REV [cytosol] -> 2-hydroxy-3-methoxyestrone [cytosol] + H+ [cytosol] + SAH [cytosol]. (reversible) (No1), encoded by COMT.
- 2-hydroxy-3-methoxyestrone + H+ + SAH -> pmet_HMR_2060 in the cytosol. (arm), encoded by COMT or LRRC51.
- 0.00028058 prot_P21964 [extracellular] + pmet_HMR_2060 [cytosol] -> 2-hydroxyestrone [cytosol] + SAM [cytosol]. (No1), encoded by COMT.
- 0.00028058 prot_Q8WZ04 [extracellular] + pmet_HMR_2060 [cytosol] -> 2-hydroxyestrone [cytosol] + SAM [cytosol]. (No2), encoded by LRRC51.
- 0.00028058 prot_Q8WZ04 [extracellular] + pmet_HMR_2060_REV [cytosol] -> 2-hydroxy-3-methoxyestrone [cytosol] + H+ [cytosol] + SAH [cytosol]. (reversible) (No2), encoded by LRRC51.
- 0.00028058 prot_Q8WZ04 [extracellular] + pmet_HMR_2058_REV [cytosol] -> 2-hydroxyestrone [cytosol] + SAM [cytosol]. (reversible) (No2), encoded by LRRC51.
- 0.00028058 prot_Q8WZ04 [extracellular] + pmet_HMR_2058 [cytosol] -> 2-methoxyestrone [cytosol] + H+ [cytosol] + SAH [cytosol]. (No2), encoded by LRRC51.
- 2-hydroxyestrone + SAM -> pmet_HMR_2059 in the endoplasmic reticulum. (arm), encoded by COMT or LRRC51.
- 0.00028058 prot_P21964 [extracellular] + pmet_HMR_2059 [endoplasmic reticulum] -> 2-methoxyestrone [endoplasmic reticulum] + H+ [endoplasmic reticulum] + SAH [endoplasmic reticulum]. (No1), encoded by COMT.
- 2-methoxyestrone + H+ + SAH -> pmet_HMR_2059_REV in the endoplasmic reticulum. (reversible) (arm), encoded by COMT or LRRC51.
- 0.00028058 prot_P21964 [extracellular] + pmet_HMR_2059_REV [endoplasmic reticulum] -> 2-hydroxyestrone [endoplasmic reticulum] + SAM [endoplasmic reticulum]. (reversible) (No1), encoded by COMT.
- 2-hydroxyestrone [endoplasmic reticulum] + H+ [endoplasmic reticulum] + H2O2 [endoplasmic reticulum] + 2.9026e-07 prot_P30041 [extracellular] -> estrone-2,3-semiquinone [endoplasmic reticulum] + 2 H2O [endoplasmic reticulum]. (No1), encoded by PRDX6.
- estrone-2,3-semiquinone [endoplasmic reticulum] + 2 H2O [endoplasmic reticulum] + 1.3275e-08 prot_P30041 [extracellular] -> 2-hydroxyestrone [endoplasmic reticulum] + H+ [endoplasmic reticulum] + H2O2 [endoplasmic reticulum]. (reversible) (No1), encoded by PRDX6.
- 0.00028058 prot_Q8WZ04 [extracellular] + pmet_HMR_2059_REV [endoplasmic reticulum] -> 2-hydroxyestrone [endoplasmic reticulum] + SAM [endoplasmic reticulum]. (reversible) (No2), encoded by LRRC51.
- 0.00028058 prot_Q8WZ04 [extracellular] + pmet_HMR_2059 [endoplasmic reticulum] -> 2-methoxyestrone [endoplasmic reticulum] + H+ [endoplasmic reticulum] + SAH [endoplasmic reticulum]. (No2), encoded by LRRC51.
- 2-hydroxyestrone-1-S-glutathione -> pmet_HMR_2068 in the cytosol. (arm), encoded by MGST1 or GSTO2 or GSTP1 or MGST2 or GSTZ1 or GSTT2B or GSTM3 or MGST3 or GSTO1 or GSTM4 or GSTA4 or GSTK1 or GSTM2.
- 2.8935e-08 prot_P10620 [extracellular] + pmet_HMR_2068 [cytosol] -> estrone-2,3-quinone [cytosol] + GSH [cytosol]. (No1), encoded by MGST1.
- estrone-2,3-quinone + GSH -> pmet_HMR_2068_REV in the cytosol. (reversible) (arm), encoded by MGST1 or GSTO2 or GSTP1 or MGST2 or GSTZ1 or GSTT2B or GSTM3 or MGST3 or GSTO1 or GSTM4 or GSTA4 or GSTK1 or GSTM2.
- 2.0276e-07 prot_P10620 [extracellular] + pmet_HMR_2068_REV [cytosol] -> 2-hydroxyestrone-1-S-glutathione [cytosol]. (reversible) (No1), encoded by MGST1.
- 2.0276e-07 prot_Q9H4Y5 [extracellular] + pmet_HMR_2068_REV [cytosol] -> 2-hydroxyestrone-1-S-glutathione [cytosol]. (reversible) (No2), encoded by GSTO2.
- 2.0276e-07 prot_P09211 [extracellular] + pmet_HMR_2068_REV [cytosol] -> 2-hydroxyestrone-1-S-glutathione [cytosol]. (reversible) (No3), encoded by GSTP1.
- 2.0276e-07 prot_Q99735 [extracellular] + pmet_HMR_2068_REV [cytosol] -> 2-hydroxyestrone-1-S-glutathione [cytosol]. (reversible) (No4), encoded by MGST2.
- 2.0276e-07 prot_O43708 [extracellular] + pmet_HMR_2068_REV [cytosol] -> 2-hydroxyestrone-1-S-glutathione [cytosol]. (reversible) (No5), encoded by GSTZ1.
- 2.0276e-07 prot_P0CG30 [extracellular] + pmet_HMR_2068_REV [cytosol] -> 2-hydroxyestrone-1-S-glutathione [cytosol]. (reversible) (No6), encoded by GSTT2B.
- 2.0276e-07 prot_P21266 [extracellular] + pmet_HMR_2068_REV [cytosol] -> 2-hydroxyestrone-1-S-glutathione [cytosol]. (reversible) (No7), encoded by GSTM3.
- 2.0276e-07 prot_O14880 [extracellular] + pmet_HMR_2068_REV [cytosol] -> 2-hydroxyestrone-1-S-glutathione [cytosol]. (reversible) (No8), encoded by MGST3.
- 2.0276e-07 prot_P78417 [extracellular] + pmet_HMR_2068_REV [cytosol] -> 2-hydroxyestrone-1-S-glutathione [cytosol]. (reversible) (No9), encoded by GSTO1.
- 2.0276e-07 prot_Q03013 [extracellular] + pmet_HMR_2068_REV [cytosol] -> 2-hydroxyestrone-1-S-glutathione [cytosol]. (reversible) (No10), encoded by GSTM4.
- 2.0276e-07 prot_O15217 [extracellular] + pmet_HMR_2068_REV [cytosol] -> 2-hydroxyestrone-1-S-glutathione [cytosol]. (reversible) (No11), encoded by GSTA4.
- 2.0276e-07 prot_Q9Y2Q3 [extracellular] + pmet_HMR_2068_REV [cytosol] -> 2-hydroxyestrone-1-S-glutathione [cytosol]. (reversible) (No12), encoded by GSTK1.
- 2.0276e-07 prot_P28161 [extracellular] + pmet_HMR_2068_REV [cytosol] -> 2-hydroxyestrone-1-S-glutathione [cytosol]. (reversible) (No13), encoded by GSTM2.
- estrone-2,3-quinone + GSH -> pmet_HMR_2072_REV in the cytosol. (reversible) (arm), encoded by MGST1 or GSTO2 or GSTP1 or MGST2 or GSTZ1 or GSTT2B or GSTM3 or MGST3 or GSTO1 or GSTM4 or GSTA4 or GSTK1 or GSTM2.
- 2.0276e-07 prot_P10620 [extracellular] + pmet_HMR_2072_REV [cytosol] -> 2-hydroxyestrone-4-S-glutathione [cytosol]. (reversible) (No1), encoded by MGST1.
- 2-hydroxyestrone-4-S-glutathione -> pmet_HMR_2072 in the cytosol. (arm), encoded by MGST1 or GSTO2 or GSTP1 or MGST2 or GSTZ1 or GSTT2B or GSTM3 or MGST3 or GSTO1 or GSTM4 or GSTA4 or GSTK1 or GSTM2.
- 2.8935e-08 prot_P10620 [extracellular] + pmet_HMR_2072 [cytosol] -> estrone-2,3-quinone [cytosol] + GSH [cytosol]. (No1), encoded by MGST1.
- 17beta-estradiol-3,4-quinone + GSH -> pmet_HMR_2095 in the cytosol. (arm), encoded by MGST1 or GSTO2 or GSTP1 or MGST2 or GSTZ1 or GSTT2B or GSTM3 or MGST3 or GSTO1 or GSTM4 or GSTA4 or GSTK1 or GSTM2.
- 2.0276e-07 prot_P10620 [extracellular] + pmet_HMR_2095 [cytosol] -> 4-hydroxy-17beta-estradiol-2-S-glutathione [cytosol]. (No1), encoded by MGST1.
- 4-hydroxy-17beta-estradiol-2-S-glutathione -> pmet_HMR_2095_REV in the cytosol. (reversible) (arm), encoded by MGST1 or GSTO2 or GSTP1 or MGST2 or GSTZ1 or GSTT2B or GSTM3 or MGST3 or GSTO1 or GSTM4 or GSTA4 or GSTK1 or GSTM2.
- 2.8935e-08 prot_P10620 [extracellular] + pmet_HMR_2095_REV [cytosol] -> 17beta-estradiol-3,4-quinone [cytosol] + GSH [cytosol]. (reversible) (No1), encoded by MGST1.
- 17beta-estradiol-2,3-quinone + GSH -> pmet_HMR_2106 in the cytosol. (arm), encoded by MGST1 or GSTO2 or GSTP1 or MGST2 or GSTZ1 or GSTT2B or GSTM3 or MGST3 or GSTO1 or GSTM4 or GSTA4 or GSTK1 or GSTM2.
- 2.0276e-07 prot_P10620 [extracellular] + pmet_HMR_2106 [cytosol] -> 2-hydroxy-17beta-estradiol-4-S-glutathione [cytosol]. (No1), encoded by MGST1.
- 2-hydroxy-17beta-estradiol-4-S-glutathione -> pmet_HMR_2106_REV in the cytosol. (reversible) (arm), encoded by MGST1 or GSTO2 or GSTP1 or MGST2 or GSTZ1 or GSTT2B or GSTM3 or MGST3 or GSTO1 or GSTM4 or GSTA4 or GSTK1 or GSTM2.
- 2.8935e-08 prot_P10620 [extracellular] + pmet_HMR_2106_REV [cytosol] -> 17beta-estradiol-2,3-quinone [cytosol] + GSH [cytosol]. (reversible) (No1), encoded by MGST1.
- 17beta-estradiol-2,3-quinone + GSH -> pmet_HMR_2110 in the cytosol. (arm), encoded by MGST1 or GSTO2 or GSTP1 or MGST2 or GSTZ1 or GSTT2B or GSTM3 or MGST3 or GSTO1 or GSTM4 or GSTA4 or GSTK1 or GSTM2.
- 2.0276e-07 prot_P10620 [extracellular] + pmet_HMR_2110 [cytosol] -> 2-hydroxy-17beta-estradiol-1-S-glutathione [cytosol]. (No1), encoded by MGST1.
- 2-hydroxy-17beta-estradiol-1-S-glutathione -> pmet_HMR_2110_REV in the cytosol. (reversible) (arm), encoded by MGST1 or GSTO2 or GSTP1 or MGST2 or GSTZ1 or GSTT2B or GSTM3 or MGST3 or GSTO1 or GSTM4 or GSTA4 or GSTK1 or GSTM2.
- 2.8935e-08 prot_P10620 [extracellular] + pmet_HMR_2110_REV [cytosol] -> 17beta-estradiol-2,3-quinone [cytosol] + GSH [cytosol]. (reversible) (No1), encoded by MGST1.
- estrone-3,4-quinone + GSH -> pmet_HMR_2083_REV in the cytosol. (reversible) (arm), encoded by MGST1 or GSTO2 or GSTP1 or MGST2 or GSTZ1 or GSTT2B or GSTM3 or MGST3 or GSTO1 or GSTM4 or GSTA4 or GSTK1 or GSTM2.
- 2.0276e-07 prot_P10620 [extracellular] + pmet_HMR_2083_REV [cytosol] -> 4-hydroxyestrone-2-S-glutathione [cytosol]. (reversible) (No1), encoded by MGST1.
- 4-hydroxyestrone-2-S-glutathione -> pmet_HMR_2083 in the cytosol. (arm), encoded by MGST1 or GSTO2 or GSTP1 or MGST2 or GSTZ1 or GSTT2B or GSTM3 or MGST3 or GSTO1 or GSTM4 or GSTA4 or GSTK1 or GSTM2.
- 2.8935e-08 prot_P10620 [extracellular] + pmet_HMR_2083 [cytosol] -> estrone-3,4-quinone [cytosol] + GSH [cytosol]. (No1), encoded by MGST1.
- 2.8935e-08 prot_Q9H4Y5 [extracellular] + pmet_HMR_2083 [cytosol] -> estrone-3,4-quinone [cytosol] + GSH [cytosol]. (No2), encoded by GSTO2.
- 2.8935e-08 prot_P09211 [extracellular] + pmet_HMR_2083 [cytosol] -> estrone-3,4-quinone [cytosol] + GSH [cytosol]. (No3), encoded by GSTP1.
- 2.8935e-08 prot_Q99735 [extracellular] + pmet_HMR_2083 [cytosol] -> estrone-3,4-quinone [cytosol] + GSH [cytosol]. (No4), encoded by MGST2.
- 2.8935e-08 prot_O43708 [extracellular] + pmet_HMR_2083 [cytosol] -> estrone-3,4-quinone [cytosol] + GSH [cytosol]. (No5), encoded by GSTZ1.
- 2.8935e-08 prot_P0CG30 [extracellular] + pmet_HMR_2083 [cytosol] -> estrone-3,4-quinone [cytosol] + GSH [cytosol]. (No6), encoded by GSTT2B.
- 2.8935e-08 prot_P21266 [extracellular] + pmet_HMR_2083 [cytosol] -> estrone-3,4-quinone [cytosol] + GSH [cytosol]. (No7), encoded by GSTM3.
- 2.8935e-08 prot_O14880 [extracellular] + pmet_HMR_2083 [cytosol] -> estrone-3,4-quinone [cytosol] + GSH [cytosol]. (No8), encoded by MGST3.
- 2.8935e-08 prot_P78417 [extracellular] + pmet_HMR_2083 [cytosol] -> estrone-3,4-quinone [cytosol] + GSH [cytosol]. (No9), encoded by GSTO1.
- 2.8935e-08 prot_Q03013 [extracellular] + pmet_HMR_2083 [cytosol] -> estrone-3,4-quinone [cytosol] + GSH [cytosol]. (No10), encoded by GSTM4.
- 2.8935e-08 prot_O15217 [extracellular] + pmet_HMR_2083 [cytosol] -> estrone-3,4-quinone [cytosol] + GSH [cytosol]. (No11), encoded by GSTA4.
- 2.8935e-08 prot_Q9Y2Q3 [extracellular] + pmet_HMR_2083 [cytosol] -> estrone-3,4-quinone [cytosol] + GSH [cytosol]. (No12), encoded by GSTK1.
- 2.8935e-08 prot_P28161 [extracellular] + pmet_HMR_2083 [cytosol] -> estrone-3,4-quinone [cytosol] + GSH [cytosol]. (No13), encoded by GSTM2.
- 2.0276e-07 prot_Q9H4Y5 [extracellular] + pmet_HMR_2083_REV [cytosol] -> 4-hydroxyestrone-2-S-glutathione [cytosol]. (reversible) (No2), encoded by GSTO2.
- 2.0276e-07 prot_P09211 [extracellular] + pmet_HMR_2083_REV [cytosol] -> 4-hydroxyestrone-2-S-glutathione [cytosol]. (reversible) (No3), encoded by GSTP1.
- 2.0276e-07 prot_Q99735 [extracellular] + pmet_HMR_2083_REV [cytosol] -> 4-hydroxyestrone-2-S-glutathione [cytosol]. (reversible) (No4), encoded by MGST2.
- 2.0276e-07 prot_O43708 [extracellular] + pmet_HMR_2083_REV [cytosol] -> 4-hydroxyestrone-2-S-glutathione [cytosol]. (reversible) (No5), encoded by GSTZ1.
- 2.0276e-07 prot_P0CG30 [extracellular] + pmet_HMR_2083_REV [cytosol] -> 4-hydroxyestrone-2-S-glutathione [cytosol]. (reversible) (No6), encoded by GSTT2B.
- 2.0276e-07 prot_P21266 [extracellular] + pmet_HMR_2083_REV [cytosol] -> 4-hydroxyestrone-2-S-glutathione [cytosol]. (reversible) (No7), encoded by GSTM3.
- 2.0276e-07 prot_O14880 [extracellular] + pmet_HMR_2083_REV [cytosol] -> 4-hydroxyestrone-2-S-glutathione [cytosol]. (reversible) (No8), encoded by MGST3.
- 2.0276e-07 prot_P78417 [extracellular] + pmet_HMR_2083_REV [cytosol] -> 4-hydroxyestrone-2-S-glutathione [cytosol]. (reversible) (No9), encoded by GSTO1.
- 2.0276e-07 prot_Q03013 [extracellular] + pmet_HMR_2083_REV [cytosol] -> 4-hydroxyestrone-2-S-glutathione [cytosol]. (reversible) (No10), encoded by GSTM4.
- 2.0276e-07 prot_O15217 [extracellular] + pmet_HMR_2083_REV [cytosol] -> 4-hydroxyestrone-2-S-glutathione [cytosol]. (reversible) (No11), encoded by GSTA4.
- 2.0276e-07 prot_Q9Y2Q3 [extracellular] + pmet_HMR_2083_REV [cytosol] -> 4-hydroxyestrone-2-S-glutathione [cytosol]. (reversible) (No12), encoded by GSTK1.
- 2.0276e-07 prot_P28161 [extracellular] + pmet_HMR_2083_REV [cytosol] -> 4-hydroxyestrone-2-S-glutathione [cytosol]. (reversible) (No13), encoded by GSTM2.
- 2.8935e-08 prot_Q9H4Y5 [extracellular] + pmet_HMR_2110_REV [cytosol] -> 17beta-estradiol-2,3-quinone [cytosol] + GSH [cytosol]. (reversible) (No2), encoded by GSTO2.
- 2.8935e-08 prot_P09211 [extracellular] + pmet_HMR_2110_REV [cytosol] -> 17beta-estradiol-2,3-quinone [cytosol] + GSH [cytosol]. (reversible) (No3), encoded by GSTP1.
- 2.8935e-08 prot_Q99735 [extracellular] + pmet_HMR_2110_REV [cytosol] -> 17beta-estradiol-2,3-quinone [cytosol] + GSH [cytosol]. (reversible) (No4), encoded by MGST2.
- 2.8935e-08 prot_O43708 [extracellular] + pmet_HMR_2110_REV [cytosol] -> 17beta-estradiol-2,3-quinone [cytosol] + GSH [cytosol]. (reversible) (No5), encoded by GSTZ1.
- 2.8935e-08 prot_P0CG30 [extracellular] + pmet_HMR_2110_REV [cytosol] -> 17beta-estradiol-2,3-quinone [cytosol] + GSH [cytosol]. (reversible) (No6), encoded by GSTT2B.
- 2.8935e-08 prot_P21266 [extracellular] + pmet_HMR_2110_REV [cytosol] -> 17beta-estradiol-2,3-quinone [cytosol] + GSH [cytosol]. (reversible) (No7), encoded by GSTM3.
- 2.8935e-08 prot_O14880 [extracellular] + pmet_HMR_2110_REV [cytosol] -> 17beta-estradiol-2,3-quinone [cytosol] + GSH [cytosol]. (reversible) (No8), encoded by MGST3.
- 2.8935e-08 prot_P78417 [extracellular] + pmet_HMR_2110_REV [cytosol] -> 17beta-estradiol-2,3-quinone [cytosol] + GSH [cytosol]. (reversible) (No9), encoded by GSTO1.
- 2.8935e-08 prot_Q03013 [extracellular] + pmet_HMR_2110_REV [cytosol] -> 17beta-estradiol-2,3-quinone [cytosol] + GSH [cytosol]. (reversible) (No10), encoded by GSTM4.
- 2.8935e-08 prot_O15217 [extracellular] + pmet_HMR_2110_REV [cytosol] -> 17beta-estradiol-2,3-quinone [cytosol] + GSH [cytosol]. (reversible) (No11), encoded by GSTA4.
- 2.8935e-08 prot_Q9Y2Q3 [extracellular] + pmet_HMR_2110_REV [cytosol] -> 17beta-estradiol-2,3-quinone [cytosol] + GSH [cytosol]. (reversible) (No12), encoded by GSTK1.
- 2.8935e-08 prot_P28161 [extracellular] + pmet_HMR_2110_REV [cytosol] -> 17beta-estradiol-2,3-quinone [cytosol] + GSH [cytosol]. (reversible) (No13), encoded by GSTM2.
- 2.0276e-07 prot_Q9H4Y5 [extracellular] + pmet_HMR_2110 [cytosol] -> 2-hydroxy-17beta-estradiol-1-S-glutathione [cytosol]. (No2), encoded by GSTO2.
- 2.0276e-07 prot_P09211 [extracellular] + pmet_HMR_2110 [cytosol] -> 2-hydroxy-17beta-estradiol-1-S-glutathione [cytosol]. (No3), encoded by GSTP1.
- 2.0276e-07 prot_Q99735 [extracellular] + pmet_HMR_2110 [cytosol] -> 2-hydroxy-17beta-estradiol-1-S-glutathione [cytosol]. (No4), encoded by MGST2.
- 2.0276e-07 prot_O43708 [extracellular] + pmet_HMR_2110 [cytosol] -> 2-hydroxy-17beta-estradiol-1-S-glutathione [cytosol]. (No5), encoded by GSTZ1.
- 2.0276e-07 prot_P0CG30 [extracellular] + pmet_HMR_2110 [cytosol] -> 2-hydroxy-17beta-estradiol-1-S-glutathione [cytosol]. (No6), encoded by GSTT2B.
- 2.0276e-07 prot_P21266 [extracellular] + pmet_HMR_2110 [cytosol] -> 2-hydroxy-17beta-estradiol-1-S-glutathione [cytosol]. (No7), encoded by GSTM3.
- 2.0276e-07 prot_O14880 [extracellular] + pmet_HMR_2110 [cytosol] -> 2-hydroxy-17beta-estradiol-1-S-glutathione [cytosol]. (No8), encoded by MGST3.
- 2.0276e-07 prot_P78417 [extracellular] + pmet_HMR_2110 [cytosol] -> 2-hydroxy-17beta-estradiol-1-S-glutathione [cytosol]. (No9), encoded by GSTO1.
- 2.0276e-07 prot_Q03013 [extracellular] + pmet_HMR_2110 [cytosol] -> 2-hydroxy-17beta-estradiol-1-S-glutathione [cytosol]. (No10), encoded by GSTM4.
- 2.0276e-07 prot_O15217 [extracellular] + pmet_HMR_2110 [cytosol] -> 2-hydroxy-17beta-estradiol-1-S-glutathione [cytosol]. (No11), encoded by GSTA4.
- 2.0276e-07 prot_Q9Y2Q3 [extracellular] + pmet_HMR_2110 [cytosol] -> 2-hydroxy-17beta-estradiol-1-S-glutathione [cytosol]. (No12), encoded by GSTK1.
- 2.0276e-07 prot_P28161 [extracellular] + pmet_HMR_2110 [cytosol] -> 2-hydroxy-17beta-estradiol-1-S-glutathione [cytosol]. (No13), encoded by GSTM2.
- 2.8935e-08 prot_Q9H4Y5 [extracellular] + pmet_HMR_2106_REV [cytosol] -> 17beta-estradiol-2,3-quinone [cytosol] + GSH [cytosol]. (reversible) (No2), encoded by GSTO2.
- 2.8935e-08 prot_P09211 [extracellular] + pmet_HMR_2106_REV [cytosol] -> 17beta-estradiol-2,3-quinone [cytosol] + GSH [cytosol]. (reversible) (No3), encoded by GSTP1.
- 2.8935e-08 prot_Q99735 [extracellular] + pmet_HMR_2106_REV [cytosol] -> 17beta-estradiol-2,3-quinone [cytosol] + GSH [cytosol]. (reversible) (No4), encoded by MGST2.
- 2.8935e-08 prot_O43708 [extracellular] + pmet_HMR_2106_REV [cytosol] -> 17beta-estradiol-2,3-quinone [cytosol] + GSH [cytosol]. (reversible) (No5), encoded by GSTZ1.
- 2.8935e-08 prot_P0CG30 [extracellular] + pmet_HMR_2106_REV [cytosol] -> 17beta-estradiol-2,3-quinone [cytosol] + GSH [cytosol]. (reversible) (No6), encoded by GSTT2B.
- 2.8935e-08 prot_P21266 [extracellular] + pmet_HMR_2106_REV [cytosol] -> 17beta-estradiol-2,3-quinone [cytosol] + GSH [cytosol]. (reversible) (No7), encoded by GSTM3.
- 2.8935e-08 prot_O14880 [extracellular] + pmet_HMR_2106_REV [cytosol] -> 17beta-estradiol-2,3-quinone [cytosol] + GSH [cytosol]. (reversible) (No8), encoded by MGST3.
- 2.8935e-08 prot_P78417 [extracellular] + pmet_HMR_2106_REV [cytosol] -> 17beta-estradiol-2,3-quinone [cytosol] + GSH [cytosol]. (reversible) (No9), encoded by GSTO1.
- 2.8935e-08 prot_Q03013 [extracellular] + pmet_HMR_2106_REV [cytosol] -> 17beta-estradiol-2,3-quinone [cytosol] + GSH [cytosol]. (reversible) (No10), encoded by GSTM4.
- 2.8935e-08 prot_O15217 [extracellular] + pmet_HMR_2106_REV [cytosol] -> 17beta-estradiol-2,3-quinone [cytosol] + GSH [cytosol]. (reversible) (No11), encoded by GSTA4.
- 2.8935e-08 prot_Q9Y2Q3 [extracellular] + pmet_HMR_2106_REV [cytosol] -> 17beta-estradiol-2,3-quinone [cytosol] + GSH [cytosol]. (reversible) (No12), encoded by GSTK1.
- 2.8935e-08 prot_P28161 [extracellular] + pmet_HMR_2106_REV [cytosol] -> 17beta-estradiol-2,3-quinone [cytosol] + GSH [cytosol]. (reversible) (No13), encoded by GSTM2.
- 2.0276e-07 prot_Q9H4Y5 [extracellular] + pmet_HMR_2106 [cytosol] -> 2-hydroxy-17beta-estradiol-4-S-glutathione [cytosol]. (No2), encoded by GSTO2.